filtered-Reactions.tbl (DriesClose/Validation-PaRMMoSaHN): L-leucine degradation V (oxidative Stickland reaction)
Organism: an organism or community that the file does not name
3 reactions and 1 gene.

- 2-Oxoglutarate + L-Leucine <=> L-Glutamate + 4MOP in the cytosol. L-Leucine:2-oxoglutarate aminotransferase (EC 2.6.1.42), encoded by HFBJIN_05660.
- 2-Oxoglutarate + L-Valine <=> L-Glutamate + 3-Methyl-2-oxobutanoate in the cytosol. L-Valine:2-oxoglutarate aminotransferase (EC 2.6.1.42), encoded by HFBJIN_05660.
- 2-Oxoglutarate + L-Isoleucine <=> L-Glutamate + 3MOP in the cytosol. L-Isoleucine:2-oxoglutarate aminotransferase (EC 2.6.1.42), encoded by HFBJIN_05660.